octanoyl-[acyl-carrier protein] biosynthesis (mitochondria, yeast) in an organism or community that the file does not name
Subsystem of bin_155 (David-Lee86/min-com-choc), a genome-scale metabolic model of an organism or community that the file does not name. It holds 12 reactions and 23 genes.

1. Acyl-[acyl-carrier-protein]:malonyl-[acyl-carrier-protein]
   an acetyl-[acp] + a malonyl-[acp] + H+ -> a soluble [acyl-carrier protein] + an acetoacetyl-[acp] + CO2  (cytosol)
   Genes: (bin_155_contig88_2631_2924_+) or (bin_155_contig88_2933_3529_+) or (bin_155_contig91_2054_3094_-)

2. acetoacetyl-[acyl-carrier protein] reductase
   an acetoacetyl-[acp] + NADPH + H+ -> a (3R)-3-hydroxybutanoyl-[acp] + NADP+  (cytosol)
   Genes: (bin_155_contig956_224_364_-) or (bin_155_contig88_2631_2924_+) or (bin_155_contig16_2480_2833_-) or (bin_155_contig88_2933_3529_+) or (bin_155_contig821_993_1430_+)

3. (3R)-3-hydroxybutanoyl-[acyl-carrier-protein] hydratase
   a (3R)-3-hydroxybutanoyl-[acp] -> H2O + a (2E)-but-2-enoyl-[acp]  (cytosol)
   Genes: (bin_155_contig994_1909_2229_-) or (bin_155_contig994_529_1101_-) or (bin_155_contig994_1082_1555_-) or (bin_155_contig994_2386_2694_-) or (bin_155_contig1060_1564_1758_-) or (bin_155_contig994_2838_3320_-) or (bin_155_contig1060_919_1503_-) or (bin_155_contig1060_1718_1999_-) or (bin_155_contig994_1539_1862_-) or (bin_155_contig1060_2383_2673_-) or (bin_155_contig1060_2837_3346_-) or (bin_155_contig1060_2077_2316_-) or (bin_155_contig1060_30_173_-) or (bin_155_contig1060_3406_3561_-) or (bin_155_contig1060_3585_4193_-) or (bin_155_contig994_24_560_-) or (bin_155_contig1060_310_582_-)

4. crotonyl-[acyl-carrier protein] reductase (NADP)
   a (2E)-but-2-enoyl-[acp] + NADPH + H+ -> a butanoyl-[acp] + NADP+  (cytosol)
   Genes: (bin_155_contig994_1909_2229_-) or (bin_155_contig994_529_1101_-) or (bin_155_contig994_1082_1555_-) or (bin_155_contig994_2386_2694_-) or (bin_155_contig1060_1564_1758_-) or (bin_155_contig994_2838_3320_-) or (bin_155_contig1060_919_1503_-) or (bin_155_contig1060_1718_1999_-) or (bin_155_contig994_1539_1862_-) or (bin_155_contig1060_2383_2673_-) or (bin_155_contig1060_2837_3346_-) or (bin_155_contig1060_2077_2316_-) or (bin_155_contig1060_30_173_-) or (bin_155_contig1060_3406_3561_-) or (bin_155_contig1060_3585_4193_-) or (bin_155_contig994_24_560_-) or (bin_155_contig1060_310_582_-)

5. 3-oxo-hexanoyl-[acyl-carrier protein] synthase
   a butanoyl-[acp] + a malonyl-[acp] + H+ -> a 3-oxohexanoyl-[acp] + CO2 + a soluble [acyl-carrier protein]  (cytosol)
   Genes: (bin_155_contig88_2631_2924_+) or (bin_155_contig88_2933_3529_+) or (bin_155_contig91_2054_3094_-)

6. 3-hydroxyhexanoyl-[acyl-carrier protein] reductase
   a 3-oxohexanoyl-[acp] + NADPH + H+ -> a (3R)-3-hydroxyhexanoyl-[acp] + NADP+  (cytosol)
   Genes: (bin_155_contig956_224_364_-) or (bin_155_contig88_2631_2924_+) or (bin_155_contig88_2933_3529_+) or (bin_155_contig16_2480_2833_-) or (bin_155_contig821_993_1430_+)

7. 3-hydroxypalmitoyl-[acyl-carrier-protein] dehydratase
   a (3R)-3-hydroxyhexanoyl-[acp] -> a (2E)-hex-2-enoyl-[acp] + H2O  (cytosol)
   Genes: (bin_155_contig994_1909_2229_-) or (bin_155_contig994_529_1101_-) or (bin_155_contig994_1082_1555_-) or (bin_155_contig994_2386_2694_-) or (bin_155_contig1060_1564_1758_-) or (bin_155_contig994_2838_3320_-) or (bin_155_contig1060_919_1503_-) or (bin_155_contig1060_1718_1999_-) or (bin_155_contig994_1539_1862_-) or (bin_155_contig1060_2383_2673_-) or (bin_155_contig1060_2837_3346_-) or (bin_155_contig1060_2077_2316_-) or (bin_155_contig1060_30_173_-) or (bin_155_contig1060_3406_3561_-) or (bin_155_contig1060_3585_4193_-) or (bin_155_contig994_24_560_-) or (bin_155_contig1060_310_582_-)

8. trans hex-2-enoyl-[acp] reductase
   a (2E)-hex-2-enoyl-[acp] + NADPH + H+ -> a hexanoyl-[acp] + NADP+  (cytosol)
   Genes: (bin_155_contig994_1909_2229_-) or (bin_155_contig994_529_1101_-) or (bin_155_contig994_1082_1555_-) or (bin_155_contig994_2386_2694_-) or (bin_155_contig1060_1564_1758_-) or (bin_155_contig994_2838_3320_-) or (bin_155_contig1060_919_1503_-) or (bin_155_contig1060_1718_1999_-) or (bin_155_contig994_1539_1862_-) or (bin_155_contig1060_2383_2673_-) or (bin_155_contig1060_2837_3346_-) or (bin_155_contig1060_2077_2316_-) or (bin_155_contig1060_30_173_-) or (bin_155_contig1060_3406_3561_-) or (bin_155_contig1060_3585_4193_-) or (bin_155_contig994_24_560_-) or (bin_155_contig1060_310_582_-)

9. 3-oxo-octanoyl-[acyl-carrier protein] synthase
   a hexanoyl-[acp] + a malonyl-[acp] + H+ -> a 3-oxooctanoyl-[acp] + CO2 + a soluble [acyl-carrier protein]  (cytosol)
   Genes: (bin_155_contig88_2631_2924_+) or (bin_155_contig88_2933_3529_+) or (bin_155_contig91_2054_3094_-)

10. 3-oxo-octanoyl-[acyl-carrier protein] reductase
   a 3-oxooctanoyl-[acp] + NADPH + H+ -> a (3R)-3-hydroxyoctanoyl-[acp] + NADP+  (cytosol)
   Genes: (bin_155_contig956_224_364_-) or (bin_155_contig88_2631_2924_+) or (bin_155_contig88_2933_3529_+) or (bin_155_contig16_2480_2833_-) or (bin_155_contig821_993_1430_+)

11. 3-hydroxypalmitoyl-[acyl-carrier-protein] dehydratase
   a (3R)-3-hydroxyoctanoyl-[acp] -> a (2E)-oct-2-enoyl-[acp] + H2O  (cytosol)
   Genes: (bin_155_contig994_1909_2229_-) or (bin_155_contig994_529_1101_-) or (bin_155_contig994_1082_1555_-) or (bin_155_contig994_2386_2694_-) or (bin_155_contig1060_1564_1758_-) or (bin_155_contig994_2838_3320_-) or (bin_155_contig1060_919_1503_-) or (bin_155_contig1060_1718_1999_-) or (bin_155_contig994_1539_1862_-) or (bin_155_contig1060_2383_2673_-) or (bin_155_contig1060_2837_3346_-) or (bin_155_contig1060_2077_2316_-) or (bin_155_contig1060_30_173_-) or (bin_155_contig1060_3406_3561_-) or (bin_155_contig1060_3585_4193_-) or (bin_155_contig994_24_560_-) or (bin_155_contig1060_310_582_-)

12. trans oct-2-enoyl-[acyl-carrier protein] reductase
   a (2E)-oct-2-enoyl-[acp] + NADPH + H+ -> an octanoyl-[acp] + NADP+  (cytosol)
   Genes: (bin_155_contig994_1909_2229_-) or (bin_155_contig994_529_1101_-) or (bin_155_contig994_1082_1555_-) or (bin_155_contig994_2386_2694_-) or (bin_155_contig1060_1564_1758_-) or (bin_155_contig994_2838_3320_-) or (bin_155_contig1060_919_1503_-) or (bin_155_contig1060_1718_1999_-) or (bin_155_contig994_1539_1862_-) or (bin_155_contig1060_2383_2673_-) or (bin_155_contig1060_2837_3346_-) or (bin_155_contig1060_2077_2316_-) or (bin_155_contig1060_30_173_-) or (bin_155_contig1060_3406_3561_-) or (bin_155_contig1060_3585_4193_-) or (bin_155_contig994_24_560_-) or (bin_155_contig1060_310_582_-)

Genes: bin_155_contig994_1909_2229_-, bin_155_contig994_529_1101_-, bin_155_contig994_1082_1555_-, bin_155_contig994_2386_2694_-, bin_155_contig1060_1564_1758_-, bin_155_contig994_2838_3320_-, bin_155_contig1060_919_1503_-, bin_155_contig1060_1718_1999_-, bin_155_contig994_1539_1862_-, bin_155_contig1060_2383_2673_-, bin_155_contig1060_2837_3346_-, bin_155_contig1060_2077_2316_-, bin_155_contig1060_30_173_-, bin_155_contig1060_3406_3561_-, bin_155_contig1060_3585_4193_-, bin_155_contig994_24_560_-, bin_155_contig1060_310_582_-, bin_155_contig956_224_364_-, bin_155_contig88_2631_2924_+, bin_155_contig16_2480_2833_-, bin_155_contig88_2933_3529_+, bin_155_contig821_993_1430_+, bin_155_contig91_2054_3094_-